# Cardiolipin Biosynthesis CL(14:0/16:1(9Z)/16:0/18:0) (SMP0200124)

Organism: Homo sapiens
Category: Metabolite Pathway / Metabolic

## Reactions among these elements
1. Dihydroxyacetone phosphate + NADH => Glycerol 3-phosphate + NAD; catalyst: Glycerol-3-phosphate dehydrogenase [NAD(+)], cytoplasmic (GPD1)
2. CDP-DG(14:0/16:1(9Z)) + Glycerol 3-phosphate => PGP(14:0/16:1(9Z)) + Cytidine monophosphate; catalyst: CDP-diacylglycerol--glycerol-3-phosphate 3-phosphatidyltransferase, mitochondrial
3. Tetradecanoyl-CoA  + Glycerol 3-phosphate => Coenzyme A + LysoPA(14:0/0:0); catalyst: Glycerol-3-phosphate acyltransferase (GPAM), glycerol-3-phosphate acyltransferase
4. LysoPA(14:0/0:0) + Palmitoleyl-CoA => Coenzyme A + PA(14:0/16:1(9Z)); catalyst: 1-Acyl-sn-glycerol-3-phosphate acyltransferase epsilon

## Proteins
Glycerol-3-phosphate dehydrogenase [NAD(+)], cytoplasmic (GPD1, P21695); 1-Acyl-sn-glycerol-3-phosphate acyltransferase epsilon (AGPAT5, Q9NUQ2); Phosphatidate cytidylyltransferase 2 (CDS2, O95674); CDP-diacylglycerol--glycerol-3-phosphate 3-phosphatidyltransferase, mitochondrial (PGS1, Q32NB8); Phosphatidylglycerophosphatase and protein-tyrosine phosphatase 1 (PTPMT1, Q8WUK0); Cardiolipin synthase (CRLS1, Q9UJA2); Glycerol-3-phosphate acyltransferase

## Genes in the diagram
GPAM

## Metabolites
CDP-DG(14:0/16:1(9Z)); CDP-DG(16:0/18:0); Coenzyme A; Cytidine monophosphate; Cytidine triphosphate; Dihydroxyacetone phosphate; Glycerol 3-phosphate; Hydrogen Ion; LysoPA(14:0/0:0); NAD; NADH; PA(14:0/16:1(9Z)); Palmitoleyl-CoA; PG(16:0/16:0); PGP(14:0/16:1(9Z)); Phosphate; Pyrophosphate; Tetradecanoyl-CoA ; Water

## Summary
Cardiolipin (CL) is an important component of the inner mitochondrial membrane where it constitutes about 20% of the total lipid composition. It is essential for the optimal function of numerous enzymes that are involved in mitochondrial energy metabolism (Wikipedia). Cardiolipin biosynthesis occurs mainly in the mitochondria, but there also exists an alternative synthesis route for CDP-diacylglycerol that takes place in the endoplasmic reticulum. This second route may supplement this pathway. All membrane-localized enzymes are coloured dark green in the image. First, dihydroxyacetone phosphate (or glycerone phosphate) from glycolysis is used by the cytosolic enzyme glycerol-3-phosphate dehydrogenase [NAD(+)] to synthesize sn-glycerol 3-phosphate. Second, the mitochondrial outer membrane enzyme glycerol-3-phosphate acyltransferase esterifies an acyl-group to the sn-1 position of sn-glycerol 3-phosphate to form 1-acyl-sn-glycerol 3-phosphate (lysophosphatidic acid or LPA). Third, the enzyme 1-acyl-sn-glycerol-3-phosphate acyltransferase converts LPA into phosphatidic acid (PA or 1,2-diacyl-sn-glycerol 3-phosphate) by esterifying an acyl-group to the sn-2 position of the glycerol backbone. PA is then transferred to the inner mitochondrial membrane to continue cardiolipin synthesis. Fourth, magnesium-dependent phosphatidate cytidylyltransferase catalyzes the conversion of PA into CDP-diacylglycerol. Fifth, CDP-diacylglycerol--glycerol-3-phosphate 3-phosphatidyltransferase synthesizes phosphatidylglycerophosphate (PGP). Sixth, phosphatidylglycerophosphatase and protein-tyrosine phosphatase dephosphorylates PGP to form phosphatidylglycerol (PG). Last, cardiolipin synthase catalyzes the synthesis of cardiolipin by transferring a phosphatidyl group from a second CDP-diacylglycerol to PG. It requires a divalent metal cation cofactor.

## References
PMID 16678169, PMID 21173190, PMID 22409430, PMID 18238778, PMID 24549054, PMID 7772607, PMID 14702039, PMID 17974005